Nicotinate and nicotinamide metabolism in an organism or community that the file does not name
Subsystem of AcholeplasmataceaeBacterium.mdl (vicru93/Community-scale-metabolic-modelling-in-AD), a genome-scale metabolic model of an organism or community that the file does not name. It holds 9 reactions and 7 genes.
The model file names no subsystems; reactions are grouped by the subsystem or pathway that their identifiers have in BiGG, VMH, KEGG or MetaCyc, so a group may be only a fragment of its pathway.

reaction | equation | compartment | EC | gene rule | PMID
rxn00190_c0: Deamido-NAD+:L-glutamine amido-ligase (AMP-forming) | H2O + ATP + L-Glutamine + Deamido-NAD → NAD + PPi + AMP + L-Glutamate + 2 H+ | cytosol | 6.3.5.1 | REF_Acholeplasmataceae_bacterium_RAST.CDS.840 | -
rxn01670_c0: Nicotinamide ribonucleotide phosphohydrolase | H2O + Nicotinamide ribonucleotide → Phosphate + N-Ribosylnicotinamide | cytosol | 3.1.3.5 | REF_Acholeplasmataceae_bacterium_RAST.CDS.767_mRNA and REF_Acholeplasmataceae_bacterium_RAST.CDS.767 | -
rxn01646_c0: N-Ribosylnicotinamide:orthophosphate ribosyltransferase | Phosphate + N-Ribosylnicotinamide ⇌ H+ + Nicotinamide + Ribose 1-phosphate | cytosol | 2.4.2.1 | REF_Acholeplasmataceae_bacterium_RAST.CDS.763 and REF_Acholeplasmataceae_bacterium_RAST.CDS.763_mRNA | -
rxn01647_c0: Nicotinate D-ribonucleoside:orthophosphate ribosyltransferase | Phosphate + Nicotinate D-ribonucleoside ⇌ H+ + Niacin + Ribose 1-phosphate | cytosol | 2.4.2.1 | REF_Acholeplasmataceae_bacterium_RAST.CDS.763 and REF_Acholeplasmataceae_bacterium_RAST.CDS.763_mRNA | -
rxn08981_c0: nicotinic acid mononucleotide pyrophosphorylase | H2O + ATP + PRPP + Niacin → ADP + Phosphate + PPi + H+ + Nicotinate ribonucleotide | cytosol | 2.4.2.11, 6.3.4.21 | REF_Acholeplasmataceae_bacterium_RAST.CDS.572 and REF_Acholeplasmataceae_bacterium_RAST.CDS.572_mRNA | -
rxn02400_c0: Nicotinate D-ribonucleotide phosphohydrolase | H2O + Nicotinate ribonucleotide → Phosphate + Nicotinate D-ribonucleoside | cytosol | 3.1.3.5 | REF_Acholeplasmataceae_bacterium_RAST.CDS.767_mRNA and REF_Acholeplasmataceae_bacterium_RAST.CDS.767 | -
rxn01265_c0: Nicotinate D-ribonucleotide:diphosphate phosphoribosyltransferase | PPi + Nicotinate ribonucleotide ⇌ PRPP + Niacin | cytosol | 2.4.2.11 | REF_Acholeplasmataceae_bacterium_RAST.CDS.572 and REF_Acholeplasmataceae_bacterium_RAST.CDS.572_mRNA | -
rxn00138_c0: deamido-NAD+:ammonia ligase (AMP-forming) | ATP + NH3 + Deamido-NAD → NAD + PPi + AMP + 2 H+ | cytosol | 6.3.1.5, 6.3.5.1 | REF_Acholeplasmataceae_bacterium_RAST.CDS.840 | -
rxn00088_c0: NADP+ 2'-phosphohydrolase | H2O + NADP → NAD + Phosphate | cytosol | 3.1.3.2, 3.1.3.- | - | -